Valine, leucine, and isoleucine metabolism in Enterococcus faecalis SF370
Subsystem of AGORA2 Enterococcus faecalis SF370, a genome-scale metabolic model of Enterococcus faecalis SF370, version 2.01. It holds 14 reactions and 7 genes.

1. (S)-2-methylbutanoyl-CoA:enzyme N6-(dihydrolipoyl)lysine S-(2-methylbutanoyl)transferase (2MEBCOADH), EC 2.3.1.168
   2-methylbutanoyl-CoA(4-) + dihydrolipoamide ⇌ S-(2-Methylbutanoyl)-dihydrolipoamide + CoA  (cytosol)
   Genes: UM3_RS12465

2. 3-methylbutanoyl-CoA:enzyme N6-(dihydrolipoyl)lysine (3MEBCOADH), EC 2.3.1.168
   dihydrolipoamide + Isovaleryl-CoA ⇌ S-(2-Methylbutanoyl)-dihydrolipoamide + CoA  (cytosol)
   Genes: UM3_RS12465

3. LPAMMBT2, EC 1.2.4.4
   2-Methyl-1-hydroxybutyl-TPP + lipoamide ⇌ S-(2-Methylbutanoyl)-dihydrolipoamide + Thiamine diphosphate  (cytosol)
   Genes: UM3_RS12470 and UM3_RS12475

4. Branched-chain alpha-keto acid dehydrogenase, E1 component, beta subunit (EC 1.2.4.4) (3MOBDC2)
   3-methyl-2-oxobutanoate + H+ + Thiamine diphosphate → 2-Methyl-1-hydroxypropyl-TPP + CO2  (cytosol)
   Genes: UM3_RS12470 and UM3_RS12475

5. LPAMMPT, EC 1.2.4.4
   2-Methyl-1-hydroxypropyl-TPP + lipoamide ⇌ S-(2-Methylpropanoyl)-dihydrolipoamide + Thiamine diphosphate  (cytosol)
   Genes: UM3_RS12470 and UM3_RS12475

6. 2-methylpropanoyl-coa[c]:enzyme N6-(dihydrolipoyl)lysine (DHLCOALT), EC 2.3.1.168
   dihydrolipoamide + isobutyryl-CoA(4-) ⇌ S-(2-Methylpropanoyl)-dihydrolipoamide + CoA  (cytosol)
   Genes: UM3_RS12465

7. 3 methyl 2 oxopentanoate decarboxylase (3MOPDC2), EC 1.2.4.4
   3-methyl-2-oxopentanoate + H+ + Thiamine diphosphate → 2-Methyl-1-hydroxybutyl-TPP + CO2  (cytosol)
   Genes: UM3_RS12470 and UM3_RS12475

8. 4-methyl-2-oxopentanoate decarboxylase (4MOPDC2), EC 1.2.4.4
   4-methyl-2-oxopentanoate + H+ + Thiamine diphosphate → 3-Methyl-1-hydroxybutyl-TPP + CO2  (cytosol)
   Genes: UM3_RS12475 and UM3_RS12470

9. LPAMMBT, EC 1.2.4.4
   3-Methyl-1-hydroxybutyl-TPP + lipoamide ⇌ S-(3-Methylbutanoyl)-dihydrolipoamide + Thiamine diphosphate  (cytosol)
   Genes: UM3_RS12475 and UM3_RS12470

10. pyruvatethiamin diphosphate acetaldehydetransferase (ACLS_a), EC 2.2.1.6
   H+ + Pyruvate + Thiamine diphosphate → CO2 + Hydroxy ethyl Thiamin diphosphate  (cytosol)
   Genes: UM3_RS10305 or (UM3_RS10995 and UM3_RS10990)

11. Lipoamide synthase (LPAMS), EC 1.2.4.1
   S-Acetyldihydrolipoamide + Thiamine diphosphate → Hydroxy ethyl Thiamin diphosphate + lipoamide  (cytosol)
   Genes: UM3_RS10990 and UM3_RS10995

12. Isoleucine Transaminase (ILETA), EC 2.6.1.42
   2-Oxoglutarate + L-isoleucine ⇌ 3-methyl-2-oxopentanoate + L-glutamate  (cytosol)
   Genes: 1158655.3.1761_18.peg

13. Leucine Transaminase (LEUTA), EC 2.6.1.42, 2.6.1.6, 2.6.1.67
   2-Oxoglutarate + L-leucine ⇌ 4-methyl-2-oxopentanoate + L-glutamate  (cytosol)
   Genes: 1158655.3.1761_18.peg

14. Valine Transaminase (VALTA), EC 2.6.1.42, 2.6.1.6
   2-Oxoglutarate + L-valine ⇌ 3-methyl-2-oxobutanoate + L-glutamate  (cytosol)
   Genes: 1158655.3.1761_18.peg